Pathway: Chloroalkane and chloroalkene degradation - Candidatus Kinetoplastidibacterium crithidiae (ex Angomonas deanei ATCC 30255)
KEGG pathway kci00625
Organism: Candidatus Kinetoplastidibacterium crithidiae (ex Angomonas deanei ATCC 30255) (Prokaryotes > Bacteria > Betaproteobacteria > Kinetoplastidibacterium)
Derived from the reference map by orthology, which does not show that the pathway is active here.
Class: Metabolism > Xenobiotics biodegradation and metabolism

Reactions:
* trans-3-Chloro-2-propene-1-ol => trans-3-Chloroallyl aldehyde. trans-3-Chloro-2-propene-1-ol + NAD+ <=> trans-3-Chloroallyl aldehyde + NADH + H+ (R05233, EC 1.1.1.1). Catalysed by alcohol dehydrogenase, propanol-preferring: CKCE_0275.
* cis-3-Chloro-2-propene-1-ol => cis-3-Chloroallyl aldehyde. cis-3-Chloro-2-propene-1-ol + NAD+ <=> cis-3-Chloroallyl aldehyde + NADH + H+ (R05234, EC 1.1.1.1). Catalysed by alcohol dehydrogenase, propanol-preferring: CKCE_0275.
